beta-Alanine metabolism in Lactiplantibacillus plantarum
Subsystem of Lactobacillus plantarum strain Nizo2484 (Tjmoutinho/Lactobacillus), a genome-scale metabolic model of Lactiplantibacillus plantarum. It holds 3 reactions and 3 genes.
The model file names no subsystems; reactions are grouped by the subsystem or pathway that their identifiers have in BiGG, VMH, KEGG or MetaCyc, so a group may be only a fragment of its pathway.

1. N-Acetyl-beta-alanine amidohydrolase (rxn00658_c), EC 3.5.1.21
   H2O + N-Acetyl-beta-alanine <-> Acetate + beta-Alanine  (cytosol)
   Genes: 1590_._203_._peg_._980

2. beta-alanyl-CoA ammonia-lyase (acryloyl-CoA-forming) (rxn02182_c), EC 4.3.1.6
   beta-Alanyl-CoA <-> NH3 + Acrylyl-CoA  (cytosol)
   Genes: 1590_._203_._peg_._2211

3. L-aspartate 1-carboxy-lyase (beta-alanine-forming) (rxn00346_c), EC 4.1.1.11, 4.1.1.15
   L-Aspartate + H+ -> CO2 + beta-Alanine  (cytosol)
   Genes: 1590_._203_._peg_._1455

Genes: 1590_._203_._peg_._980, 1590_._203_._peg_._2211, 1590_._203_._peg_._1455